Transport, periplasmatic in Escherichia coli TW07945 (part 2 of 6)
Subsystem of AGORA2 Escherichia coli TW07945, a genome-scale metabolic model of Escherichia coli TW07945, version 2.01. It holds 1129 reactions.

175. L-alanyl-L-aspartate diffusion extracellular to periplasm (ALAASPtex)
   L-alanyl-L-aspartate [extracellular space] ⇌ L-alanyl-L-aspartate [periplasm]

176. L-alanyl-L-aspartate transport via ABC system, periplasmatic (ALAASPabcpp)
   L-alanyl-L-aspartate [periplasm] + ATP [cytosol] + H2O [cytosol] → ADP [cytosol] + L-alanyl-L-aspartate [cytosol] + H+ [cytosol] + phosphate [cytosol]

177. L-alanyl-L-glutamine diffusion extracellular to periplasm (ALAGLNtex)
   L-alanyl-L-glutamine [extracellular space] ⇌ L-alanyl-L-glutamine [periplasm]

178. L-alanyl-L-glutamine transport via ABC system, periplasmatic (ALAGLNabcpp)
   L-alanyl-L-glutamine [periplasm] + ATP [cytosol] + H2O [cytosol] → ADP [cytosol] + L-alanyl-L-glutamine [cytosol] + H+ [cytosol] + phosphate [cytosol]

179. L-alanyl-L-glutamate diffusion extracellular to periplasm (ALAGLUtex)
   L-alanyl-L-glutamate [extracellular space] ⇌ L-alanyl-L-glutamate [periplasm]

180. L-alanyl-L-glutamate transport via ABC system, periplasmatic (ALAGLUabcpp)
   L-alanyl-L-glutamate [periplasm] + ATP [cytosol] + H2O [cytosol] → ADP [cytosol] + L-alanyl-L-glutamate [cytosol] + H+ [cytosol] + phosphate [cytosol]

181. L-alanylglycine diffusion extracellular to periplasm (ALAGLYtex)
   L-alanylglycine [extracellular space] ⇌ L-alanylglycine [periplasm]

182. L-alanylglycine transport via ABC system, periplasmatic (ALAGLYabcpp)
   L-alanylglycine [periplasm] + ATP [cytosol] + H2O [cytosol] → ADP [cytosol] + L-alanylglycine [cytosol] + H+ [cytosol] + phosphate [cytosol]

183. L-alanyl-L-histidine diffusion extracellular to periplasm (ALAHIStex)
   L-alanyl-L-histidine [extracellular space] ⇌ L-alanyl-L-histidine [periplasm]

184. L-alanyl-L-histidine transport via ABC system, periplasmatic (ALAHISabcpp)
   L-alanyl-L-histidine [periplasm] + ATP [cytosol] + H2O [cytosol] → ADP [cytosol] + L-alanyl-L-histidine [cytosol] + H+ [cytosol] + phosphate [cytosol]

185. L-alanyl-L-leucine diffusion extracellular to periplasm (ALALEUtex)
   L-alanyl-L-leucine [extracellular space] ⇌ L-alanyl-L-leucine [periplasm]

186. L-alanyl-L-leucine transport via ABC system, periplasmatic (ALALEUabcpp)
   L-alanyl-L-leucine [periplasm] + ATP [cytosol] + H2O [cytosol] → ADP [cytosol] + L-alanyl-L-leucine [cytosol] + H+ [cytosol] + phosphate [cytosol]

187. L-alanyl-L-threonine diffusion extracellular to periplasm (ALATHRtex)
   L-alanyl-L-threonine [extracellular space] ⇌ L-alanyl-L-threonine [periplasm]

188. L-alanyl-L-threonine transport via ABC system, periplasmatic (ALATHRabcpp)
   L-alanyl-L-threonine [periplasm] + ATP [cytosol] + H2O [cytosol] → ADP [cytosol] + L-alanyl-L-threonine [cytosol] + H+ [cytosol] + phosphate [cytosol]

189. D-alanine diffusion extracellular to periplasm (ALA_Dtex)
   D-alanine [extracellular space] ⇌ D-alanine [periplasm]

190. D-Alanine Transport via Proton Symport, periplasmatic (DALAt2rpp)
   D-alanine [periplasm] + H+ [periplasm] ⇌ D-alanine [cytosol] + H+ [cytosol]

191. L-alanine diffusion extracellular to periplasm (ALA_Ltex)
   L-alanine [extracellular space] ⇌ L-alanine [periplasm]

192. Transport of Alanine via Pat4, periplasmatic (ALAPAT4tepp)
   L-alanine [periplasm] ⇌ L-alanine [cytosol]

193. L-alanine transport in via proton symport, periplasmatic (ALAt2pp)
   L-alanine [periplasm] + H+ [periplasm] → L-alanine [cytosol] + H+ [cytosol]

194. Allantoin diffusion extracellular to periplasm (ALLTNtex)
   Allantoin [extracellular space] ⇌ Allantoin [periplasm]

195. Allatoin transport in via proton symport, periplasmatic (ALLTNt2rpp)
   Allantoin [periplasm] + H+ [periplasm] ⇌ Allantoin [cytosol] + H+ [cytosol]

196. 4-Hydroxyalprazolam Glucuronide diffusion extracellular to periplasm (ALPZ_4OH_GLCtex)
   4-Hydroxyalprazolam Glucuronide [extracellular space] ⇌ 4-Hydroxyalprazolam Glucuronide [periplasm]

197. Glucuronate transport in via proton symport 4-Hydroxyalprazolam Glucuronide, periplasmatic (ALPZ_4OH_GLCt2pp)
   4-Hydroxyalprazolam Glucuronide [periplasm] + H+ [periplasm] → 4-Hydroxyalprazolam Glucuronide [cytosol] + H+ [cytosol]

198. beta-glucuronidase reaction product export 4-Hydroxyalprazolam, periplasmatic (ALPZ_4OHtepp)
   4-Hydroxyalprazolam [cytosol] → 4-Hydroxyalprazolam [periplasm]

199. 4-Hydroxyalprazolam diffusion extracellular to periplasm (ALPZ_4OHtex)
   4-Hydroxyalprazolam [extracellular space] ⇌ 4-Hydroxyalprazolam [periplasm]

200. Alpha-Hydroxyalprazolam Glucuronide diffusion extracellular to periplasm (ALPZ_AOH_GLCtex)
   Alpha-Hydroxyalprazolam Glucuronide [extracellular space] ⇌ Alpha-Hydroxyalprazolam Glucuronide [periplasm]

201. Glucuronate transport in via proton symport Alpha-Hydroxyalprazolam Glucuronide, periplasmatic (ALPZ_AOH_GLCt2pp)
   Alpha-Hydroxyalprazolam Glucuronide [periplasm] + H+ [periplasm] → Alpha-Hydroxyalprazolam Glucuronide [cytosol] + H+ [cytosol]

202. beta-glucuronidase reaction product export Alpha-Hydroxyalprazolam, periplasmatic (ALPZ_AOHtepp)
   Alpha-Hydroxyalprazolam [cytosol] → Alpha-Hydroxyalprazolam [periplasm]

203. Alpha-Hydroxyalprazolam diffusion extracellular to periplasm (ALPZ_AOHtex)
   Alpha-Hydroxyalprazolam [extracellular space] ⇌ Alpha-Hydroxyalprazolam [periplasm]

204. Desmethylalfentanil Glucuronide (AM14 Glucuronide) diffusion extracellular to periplasm (AM14_GLCtex)
   Desmethylalfentanil Glucuronide (AM14 Glucuronide) [extracellular space] ⇌ Desmethylalfentanil Glucuronide (AM14 Glucuronide) [periplasm]

205. Glucuronate transport in via proton symport Desmethylalfentanil Glucuronide (AM14 Glucuronide), periplasmatic (AM14_GLCt2pp)
   Desmethylalfentanil Glucuronide (AM14 Glucuronide) [periplasm] + H+ [periplasm] → Desmethylalfentanil Glucuronide (AM14 Glucuronide) [cytosol] + H+ [cytosol]

206. beta-glucuronidase reaction product export Desmethylalfentanil (AM14), periplasmatic (AM14tepp)
   Desmethylalfentanil (AM14) [cytosol] → Desmethylalfentanil (AM14) [periplasm]

207. Desmethylalfentanil (AM14) diffusion extracellular to periplasm (AM14tex)
   Desmethylalfentanil (AM14) [extracellular space] ⇌ Desmethylalfentanil (AM14) [periplasm]

208. beta-glucuronidase reaction product export AM1c (cyclosporine), periplasmatic (AM1CCStepp)
   AM1c (cyclosporine) [cytosol] → AM1c (cyclosporine) [periplasm]

209. AM1c (cyclosporine) diffusion extracellular to periplasm (AM1CCStex)
   AM1c (cyclosporine) [extracellular space] ⇌ AM1c (cyclosporine) [periplasm]

210. AM1c-glucuronide (cyclosporine) diffusion extracellular to periplasm (AM1CGLCtex)
   AM1c-glucuronide (cyclosporine) [extracellular space] ⇌ AM1c-glucuronide (cyclosporine) [periplasm]

211. Glucuronate transport in via proton symport AM1c-glucuronide (cyclosporine), periplasmatic (AM1CGLCt2pp)
   AM1c-glucuronide (cyclosporine) [periplasm] + H+ [periplasm] → AM1c-glucuronide (cyclosporine) [cytosol] + H+ [cytosol]

212. N-(4-Hydroxyphenyl)Propanamide Glucuronide (AM5 Glucuronide) diffusion extracellular to periplasm (AM5_GLCtex)
   N-(4-Hydroxyphenyl)Propanamide Glucuronide (AM5 Glucuronide) [extracellular space] ⇌ N-(4-Hydroxyphenyl)Propanamide Glucuronide (AM5 Glucuronide) [periplasm]

213. Glucuronate transport in via proton symport N-(4-Hydroxyphenyl)Propanamide Glucuronide (AM5 Glucuronide), periplasmatic (AM5_GLCt2pp)
   N-(4-Hydroxyphenyl)Propanamide Glucuronide (AM5 Glucuronide) [periplasm] + H+ [periplasm] → N-(4-Hydroxyphenyl)Propanamide Glucuronide (AM5 Glucuronide) [cytosol] + H+ [cytosol]

214. beta-glucuronidase reaction product export N-(4-Hydroxyphenyl)Propanamide (AM5), periplasmatic (AM5tepp)
   N-(4-Hydroxyphenyl)Propanamide (AM5) [cytosol] → N-(4-Hydroxyphenyl)Propanamide (AM5) [periplasm]

215. N-(4-Hydroxyphenyl)Propanamide (AM5) diffusion extracellular to periplasm (AM5tex)
   N-(4-Hydroxyphenyl)Propanamide (AM5) [extracellular space] ⇌ N-(4-Hydroxyphenyl)Propanamide (AM5) [periplasm]

216. Desmethylnoralfentanil Glucuronide (AM6 Glucuronide) diffusion extracellular to periplasm (AM6_GLCtex)
   Desmethylnoralfentanil Glucuronide (AM6 Glucuronide) [extracellular space] ⇌ Desmethylnoralfentanil Glucuronide (AM6 Glucuronide) [periplasm]

217. Glucuronate transport in via proton symport Desmethylnoralfentanil Glucuronide (AM6 Glucuronide), periplasmatic (AM6_GLCt2pp)
   Desmethylnoralfentanil Glucuronide (AM6 Glucuronide) [periplasm] + H+ [periplasm] → Desmethylnoralfentanil Glucuronide (AM6 Glucuronide) [cytosol] + H+ [cytosol]

218. beta-glucuronidase reaction product export Desmethylnoralfentanil (AM6), periplasmatic (AM6tepp)
   Desmethylnoralfentanil (AM6) [cytosol] → Desmethylnoralfentanil (AM6) [periplasm]

219. Desmethylnoralfentanil (AM6) diffusion extracellular to periplasm (AM6tex)
   Desmethylnoralfentanil (AM6) [extracellular space] ⇌ Desmethylnoralfentanil (AM6) [periplasm]

220. Carboxylamiodarone Glucuronide (M19) diffusion extracellular to periplasm (AMIO_C_GLCtex)
   Carboxylamiodarone Glucuronide (M19) [extracellular space] ⇌ Carboxylamiodarone Glucuronide (M19) [periplasm]

221. Glucuronate transport in via proton symport Carboxylamiodarone Glucuronide (M19), periplasmatic (AMIO_C_GLCt2pp)
   Carboxylamiodarone Glucuronide (M19) [periplasm] + H+ [periplasm] → Carboxylamiodarone Glucuronide (M19) [cytosol] + H+ [cytosol]

222. beta-glucuronidase reaction product export Carboxylamiodarone (M12), periplasmatic (AMIO_Ctepp)
   Carboxylamiodarone (M12) [cytosol] → Carboxylamiodarone (M12) [periplasm]

223. Carboxylamiodarone (M12) diffusion extracellular to periplasm (AMIO_Ctex)
   Carboxylamiodarone (M12) [extracellular space] ⇌ Carboxylamiodarone (M12) [periplasm]

224. Amiodarone Glucuronide (M16) diffusion extracellular to periplasm (AMIO_GLCtex)
   Amiodarone Glucuronide (M16) [extracellular space] ⇌ Amiodarone Glucuronide (M16) [periplasm]

225. Glucuronate transport in via proton symport Amiodarone Glucuronide (M16), periplasmatic (AMIO_GLCt2pp)
   Amiodarone Glucuronide (M16) [periplasm] + H+ [periplasm] → Amiodarone Glucuronide (M16) [cytosol] + H+ [cytosol]

226. beta-glucuronidase reaction product export Amiodarone, periplasmatic (AMIOtepp)
   Amiodarone [cytosol] → Amiodarone [periplasm]

227. Amiodarone diffusion extracellular to periplasm (AMIOtex)
   Amiodarone [extracellular space] ⇌ Amiodarone [periplasm]

228. Amantadine M6 Glucuronide diffusion extracellular to periplasm (AMNTD_M6_GLCtex)
   Amantadine M6 Glucuronide [extracellular space] ⇌ Amantadine M6 Glucuronide [periplasm]

229. Glucuronate transport in via proton symport Amantadine M6 Glucuronide, periplasmatic (AMNTD_M6_GLCt2pp)
   Amantadine M6 Glucuronide [periplasm] + H+ [periplasm] → Amantadine M6 Glucuronide [cytosol] + H+ [cytosol]

230. beta-glucuronidase reaction product export Oxidation Product Of M3 M6, periplasmatic (AMNTD_M6tepp)
   Oxidation Product Of M3 M6 [cytosol] → Oxidation Product Of M3 M6 [periplasm]

231. Oxidation Product Of M3 M6 diffusion extracellular to periplasm (AMNTD_M6tex)
   Oxidation Product Of M3 M6 [extracellular space] ⇌ Oxidation Product Of M3 M6 [periplasm]

232. 4-Aminobenzoylglycine Glucuronide diffusion extracellular to periplasm (AMN_B_GLY_GLCtex)
   4-Aminobenzoylglycine Glucuronide [extracellular space] ⇌ 4-Aminobenzoylglycine Glucuronide [periplasm]

233. Glucuronate transport in via proton symport 4-Aminobenzoylglycine Glucuronide, periplasmatic (AMN_B_GLY_GLCt2pp)
   4-Aminobenzoylglycine Glucuronide [periplasm] + H+ [periplasm] → 4-Aminobenzoylglycine Glucuronide [cytosol] + H+ [cytosol]

234. beta-glucuronidase reaction product export 4-Aminobenzoylglycine, periplasmatic (AMN_B_GLYtepp)
   4-Aminobenzoylglycine [cytosol] → 4-Aminobenzoylglycine [periplasm]

235. 4-Aminobenzoylglycine diffusion extracellular to periplasm (AMN_B_GLYtex)
   4-Aminobenzoylglycine [extracellular space] ⇌ 4-Aminobenzoylglycine [periplasm]

236. 7-Amino Nitrozepam diffusion extracellular to periplasm (ANZPtex)
   7-Amino Nitrozepam [extracellular space] ⇌ 7-Amino Nitrozepam [periplasm]

237. L-arabinose diffusion extracellular to periplasm (ARAB_Ltex)
   L-arabinose [extracellular space] ⇌ L-arabinose [periplasm]

238. L-arabinose transport via ABC system, periplasmatic (ARBabcpp), EC 3.6.3.17
   L-arabinose [periplasm] + ATP [cytosol] + H2O [cytosol] → ADP [cytosol] + L-arabinose [cytosol] + H+ [cytosol] + phosphate [cytosol]

239. Arbutin diffusion extracellular to periplasm (ARBTtex)
   Arbutin [extracellular space] ⇌ Arbutin [periplasm]

240. arbutin transport via PEP:Pyr PTS, periplasmatic (ARBTptspp)
   Arbutin [periplasm] + Phosphoenolpyruvate [cytosol] → Arbutin 6-phosphate [cytosol] + Pyruvate [cytosol]

241. L-arginine diffusion extracellular to periplasm (ARG_Ltex)
   L-arginine [extracellular space] ⇌ L-arginine [periplasm]

242. Y+Lat2 Utilized Transport, periplasmatic (r1667pp)
   L-arginine [periplasm] + Ornithine [cytosol] ⇌ L-arginine [cytosol] + Ornithine [periplasm]

243. ornithine transport via ABC system, periplasmatic (ORNabcpp), EC 3.6.3.21
   ATP [cytosol] + H2O [cytosol] + Ornithine [periplasm] → ADP [cytosol] + H+ [cytosol] + Ornithine [cytosol] + phosphate [cytosol]

244. putrescine/ornithine antiporter, periplasmatic (PTRCORNt7pp)
   Ornithine [cytosol] + Putrescine [periplasm] ⇌ Ornithine [periplasm] + Putrescine [cytosol]

245. Ornithine diffusion extracellular to periplasm (ORNtex)
   Ornithine [extracellular space] ⇌ Ornithine [periplasm]

246. putrescine excretion (cytosol to extracellular), periplasmatic (PTRCtex2pp)
   Putrescine [cytosol] → Putrescine [periplasm]

247. Putrescine-ABC transport, periplasmatic (PTRCabcpp), EC 3.6.3.31
   ATP [cytosol] + H2O [cytosol] + Putrescine [periplasm] → ADP [cytosol] + H+ [cytosol] + phosphate [cytosol] + Putrescine [cytosol]

248. putrescine transport in via proton symport, periplasmatic (PTRCt2pp)
   H+ [periplasm] + Putrescine [periplasm] → H+ [cytosol] + Putrescine [cytosol]

249. Putrescine diffusion extracellular to periplasm (PTRCtex)
   Putrescine [extracellular space] ⇌ Putrescine [periplasm]

250. L-asparagine diffusion extracellular to periplasm (ASN_Ltex)
   L-asparagine [extracellular space] ⇌ L-asparagine [periplasm]

251. L-asparagine reversible transport via proton symport, periplasmatic (ASNt2rpp)
   L-asparagine [periplasm] + H+ [periplasm] ⇌ L-asparagine [cytosol] + H+ [cytosol]

252. arsenite diffusion extracellular to periplasm (ASO3tex)
   arsenite [extracellular space] ⇌ arsenite [periplasm]

253. arsenite transport via diffusion, periplasmatic (ASO3tpp)
   arsenite [periplasm] ⇌ arsenite [cytosol]

254. arsenate diffusion extracellular to periplasm (ASO4tex)
   arsenate [extracellular space] ⇌ arsenate [periplasm]

255. Arsenate transport via permease, periplasmatic (ASO4tpp)
   arsenate [periplasm] ⇌ arsenate [cytosol]

256. L-aspartate diffusion extracellular to periplasm (ASP_Ltex)
   L-aspartate [extracellular space] ⇌ L-aspartate [periplasm]

257. L-aspartate transport via ABC system, periplasmatic (ASPabcpp), EC 3.6.3.21
   L-aspartate [periplasm] + ATP [cytosol] + H2O [cytosol] → ADP [cytosol] + L-aspartate [cytosol] + H+ [cytosol] + phosphate [cytosol]

258. Aspartate transport via proton symport (2 H) irreversible, periplasmatic (ASPt2_2ipp)
   L-aspartate [periplasm] + 2 H+ [periplasm] → L-aspartate [cytosol] + 2 H+ [cytosol]

259. L-asparate transport via proton symport (3 H), periplasmatic (ASPt2_3pp)
   L-aspartate [periplasm] + 3 H+ [periplasm] → L-aspartate [cytosol] + 3 H+ [cytosol]

260. beta-glucuronidase reaction product export atorvastatin-acid, periplasmatic (ATVACIDtepp)
   atorvastatin-acid [cytosol] → atorvastatin-acid [periplasm]

261. atorvastatin-acid diffusion extracellular to periplasm (ATVACIDtex)
   atorvastatin-acid [extracellular space] ⇌ atorvastatin-acid [periplasm]

262. atorvastatin-acyl-glucuronide / G2 diffusion extracellular to periplasm (ATVACYLGLUCtex)
   atorvastatin-acyl-glucuronide / G2 [extracellular space] ⇌ atorvastatin-acyl-glucuronide / G2 [periplasm]

263. Glucuronate transport in via proton symport atorvastatin-acyl-glucuronide / G2, periplasmatic (ATVACYLGLUCt2pp)
   atorvastatin-acyl-glucuronide / G2 [periplasm] + H+ [periplasm] → atorvastatin-acyl-glucuronide / G2 [cytosol] + H+ [cytosol]

264. atorvastatin-ether-glucuronide -G1 diffusion extracellular to periplasm (ATVETHGLUCtex)
   atorvastatin-ether-glucuronide -G1 [extracellular space] ⇌ atorvastatin-ether-glucuronide -G1 [periplasm]

265. Glucuronate transport in via proton symport atorvastatin-ether-glucuronide -G1, periplasmatic (ATVETHGLUCt2pp)
   atorvastatin-ether-glucuronide -G1 [periplasm] + H+ [periplasm] → atorvastatin-ether-glucuronide -G1 [cytosol] + H+ [cytosol]

266. atorvastatin-lactone-ether-glucuronide / G3 diffusion extracellular to periplasm (ATVLACGLUCtex)
   atorvastatin-lactone-ether-glucuronide / G3 [extracellular space] ⇌ atorvastatin-lactone-ether-glucuronide / G3 [periplasm]

267. Glucuronate transport in via proton symport atorvastatin-lactone-ether-glucuronide / G3, periplasmatic (ATVLACGLUCt2pp)
   atorvastatin-lactone-ether-glucuronide / G3 [periplasm] + H+ [periplasm] → atorvastatin-lactone-ether-glucuronide / G3 [cytosol] + H+ [cytosol]

268. beta-glucuronidase reaction product export atorvastatin-lactone, periplasmatic (ATVLACtepp)
   atorvastatin-lactone [cytosol] → atorvastatin-lactone [periplasm]

269. atorvastatin-lactone diffusion extracellular to periplasm (ATVLACtex)
   atorvastatin-lactone [extracellular space] ⇌ atorvastatin-lactone [periplasm]

270. Bis-(P-Hydroxy-Phenyl)-Pyridyl-2-Methane Glucuronide diffusion extracellular to periplasm (BHPM_GLCtex)
   Bis-(P-Hydroxy-Phenyl)-Pyridyl-2-Methane Glucuronide [extracellular space] ⇌ Bis-(P-Hydroxy-Phenyl)-Pyridyl-2-Methane Glucuronide [periplasm]

271. Glucuronate transport in via proton symport Bis-(P-Hydroxy-Phenyl)-Pyridyl-2-Methane Glucuronide, periplasmatic (BHPM_GLCt2pp)
   Bis-(P-Hydroxy-Phenyl)-Pyridyl-2-Methane Glucuronide [periplasm] + H+ [periplasm] → Bis-(P-Hydroxy-Phenyl)-Pyridyl-2-Methane Glucuronide [cytosol] + H+ [cytosol]

272. beta-glucuronidase reaction product export (Bis-(P-Hydroxyphenyl)-Pyridyl-2-Methane, periplasmatic (BHPMtepp)
   (Bis-(P-Hydroxyphenyl)-Pyridyl-2-Methane [cytosol] → (Bis-(P-Hydroxyphenyl)-Pyridyl-2-Methane [periplasm]

273. (Bis-(P-Hydroxyphenyl)-Pyridyl-2-Methane diffusion extracellular to periplasm (BHPMtex)
   (Bis-(P-Hydroxyphenyl)-Pyridyl-2-Methane [extracellular space] ⇌ (Bis-(P-Hydroxyphenyl)-Pyridyl-2-Methane [periplasm]

274. beta-glucuronidase reaction product export BILR 355, periplasmatic (BILR_355tepp)
   BILR 355 [cytosol] → BILR 355 [periplasm]

275. BILR 355 diffusion extracellular to periplasm (BILR_355tex)
   BILR 355 [extracellular space] ⇌ BILR 355 [periplasm]

276. BILR M10 diffusion extracellular to periplasm (BILR_M10tex)
   BILR M10 [extracellular space] ⇌ BILR M10 [periplasm]

277. Glucuronate transport in via proton symport BILR M10, periplasmatic (BILR_M10t2pp)
   BILR M10 [periplasm] + H+ [periplasm] → BILR M10 [cytosol] + H+ [cytosol]

278. BILR M12 diffusion extracellular to periplasm (BILR_M12tex)
   BILR M12 [extracellular space] ⇌ BILR M12 [periplasm]

279. Glucuronate transport in via proton symport BILR M12, periplasmatic (BILR_M12t2pp)
   BILR M12 [periplasm] + H+ [periplasm] → BILR M12 [cytosol] + H+ [cytosol]

280. beta-glucuronidase reaction product export BILR M14, periplasmatic (BILR_M14tepp)
   BILR M14 [cytosol] → BILR M14 [periplasm]

281. BILR M14 diffusion extracellular to periplasm (BILR_M14tex)
   BILR M14 [extracellular space] ⇌ BILR M14 [periplasm]

282. BILR M15 diffusion extracellular to periplasm (BILR_M15tex)
   BILR M15 [extracellular space] ⇌ BILR M15 [periplasm]

283. Glucuronate transport in via proton symport BILR M15, periplasmatic (BILR_M15t2pp)
   BILR M15 [periplasm] + H+ [periplasm] → BILR M15 [cytosol] + H+ [cytosol]

284. BILR M16 diffusion extracellular to periplasm (BILR_M16tex)
   BILR M16 [extracellular space] ⇌ BILR M16 [periplasm]

285. Glucuronate transport in via proton symport BILR M16, periplasmatic (BILR_M16t2pp)
   BILR M16 [periplasm] + H+ [periplasm] → BILR M16 [cytosol] + H+ [cytosol]

286. beta-glucuronidase reaction product export BILR M7, periplasmatic (BILR_M7tepp)
   BILR M7 [cytosol] → BILR M7 [periplasm]

287. BILR M7 diffusion extracellular to periplasm (BILR_M7tex)
   BILR M7 [extracellular space] ⇌ BILR M7 [periplasm]

288. Bosentan Glucuronide diffusion extracellular to periplasm (BSN_GLCtex)
   Bosentan Glucuronide [extracellular space] ⇌ Bosentan Glucuronide [periplasm]

289. Glucuronate transport in via proton symport Bosentan Glucuronide, periplasmatic (BSN_GLCt2pp)
   Bosentan Glucuronide [periplasm] + H+ [periplasm] → Bosentan Glucuronide [cytosol] + H+ [cytosol]

290. beta-glucuronidase reaction product export Bosentan, periplasmatic (BSNtepp)
   Bosentan [cytosol] → Bosentan [periplasm]

291. Bosentan diffusion extracellular to periplasm (BSNtex)
   Bosentan [extracellular space] ⇌ Bosentan [periplasm]

292. Biotin diffusion extracellular to periplasm (BTNtex)
   Biotin [extracellular space] ⇌ Biotin [periplasm]

293. Biotin uptake via permease (reversible), periplasmatic (BTNT5rpp)
   Biotin [periplasm] ⇌ Biotin [cytosol]

294. butanesulfonate diffusion extracellular to periplasm (BUTSO3tex)
   butanesulfonate [extracellular space] ⇌ butanesulfonate [periplasm]

295. butanesulfonate transport via ABC system, periplasmatic (BUTSO3abcpp)
   ATP [cytosol] + butanesulfonate [periplasm] + H2O [cytosol] → ADP [cytosol] + butanesulfonate [cytosol] + H+ [cytosol] + phosphate [cytosol]

296. Benzamide transport via proton symport, periplasm (BZAMt2rpp)
   Benzamide [periplasm] + H+ [periplasm] ⇌ Benzamide [cytosol] + H+ [cytosol]

297. Benzoic Acid Glucuronide diffusion extracellular to periplasm (BZ_GLCtex)
   Benzoic Acid Glucuronide [extracellular space] ⇌ Benzoic Acid Glucuronide [periplasm]

298. Glucuronate transport in via proton symport Benzoic Acid Glucuronide, periplasmatic (BZ_GLCt2pp)
   Benzoic Acid Glucuronide [periplasm] + H+ [periplasm] → Benzoic Acid Glucuronide [cytosol] + H+ [cytosol]

299. beta-glucuronidase reaction product export Benzoate, periplasmatic (BZtepp)
   benzoate [cytosol] → benzoate [periplasm]

300. benzoate diffusion extracellular to periplasm (BZtex)
   benzoate [extracellular space] ⇌ benzoate [periplasm]

301. chenodeoxycholate diffusion extracellular to periplasm (C02528tex)
   chenodeoxycholate [extracellular space] ⇌ chenodeoxycholate [periplasm]

302. Bile acid transport, chenodeoxycholate, periplasmatic (BIACt2pp)
   chenodeoxycholate [periplasm] + H+ [periplasm] ⇌ chenodeoxycholate [cytosol] + H+ [cytosol]

303. calcium(2+) diffusion extracellular to periplasm (CA2tex), EC 3.6.3.8
   calcium(2+) [extracellular space] ⇌ calcium(2+) [periplasm]

304. Calcium transport via proton antiport, irreversible, periplasmatic (CAt4ipp)
   calcium(2+) [periplasm] + H+ [cytosol] → calcium(2+) [cytosol] + H+ [periplasm]

305. S-carboxy ibuprofen glucuronide diffusion extracellular to periplasm (CARIBUPGLU_Stex)
   S-carboxy ibuprofen glucuronide [extracellular space] ⇌ S-carboxy ibuprofen glucuronide [periplasm]

306. Glucuronate transport in via proton symport (in),S-carboxy ibuprofen glucuronide, periplasmatic (CARIBUPGLU_St2pp)
   S-carboxy ibuprofen glucuronide [periplasm] + H+ [periplasm] → S-carboxy ibuprofen glucuronide [cytosol] + H+ [cytosol]

307. beta-glucuronidase reaction product export,S-carboxy ibuprofen, periplasmatic (CARIBUP_Stepp)
   S-carboxy ibuprofen [cytosol] → S-carboxy ibuprofen [periplasm]

308. S-carboxy ibuprofen diffusion extracellular to periplasm (CARIBUP_Stex)
   S-carboxy ibuprofen [extracellular space] ⇌ S-carboxy ibuprofen [periplasm]

309. Cob(I)alamin diffusion extracellular to periplasm (CBL1tex)
   Cob(I)alamin [extracellular space] ⇌ Cob(I)alamin [periplasm]

310. Cob(1)alamin transport via ABC system, periplasmatic (CBL1abcpp), EC 3.6.3.33
   ATP [cytosol] + Cob(I)alamin [periplasm] + H2O [cytosol] → ADP [cytosol] + Cob(I)alamin [cytosol] + H+ [cytosol] + phosphate [cytosol]

311. Cobalamin secretion, periplasmatic (CBl1tepp)
   Cob(I)alamin [cytosol] → Cob(I)alamin [periplasm]

312. Cob(II)alamin diffusion extracellular to periplasm (CBL2tex)
   Cob(II)alamin [extracellular space] ⇌ Cob(II)alamin [periplasm]

313. Cob(II)alamin transport via ABC system, periplasmatic (CBL2abcpp)
   ATP [cytosol] + Cob(II)alamin [periplasm] + H2O [cytosol] → ADP [cytosol] + Cob(II)alamin [cytosol] + H+ [cytosol] + phosphate [cytosol]

314. Carbamazepine Glucuronide diffusion extracellular to periplasm (CBZ_GLCtex)
   Carbamazepine Glucuronide [extracellular space] ⇌ Carbamazepine Glucuronide [periplasm]

315. Glucuronate transport in via proton symport Carbamazepine Glucuronide, periplasmatic (CBZ_GLCt2pp)
   Carbamazepine Glucuronide [periplasm] + H+ [periplasm] → Carbamazepine Glucuronide [cytosol] + H+ [cytosol]

316. beta-glucuronidase reaction product export Carbamazepine, periplasmatic (CBZtepp)
   Carbamazepine [cytosol] → Carbamazepine [periplasm]

317. Carbamazepine diffusion extracellular to periplasm (CBZtex)
   Carbamazepine [extracellular space] ⇌ Carbamazepine [periplasm]

318. cadmium transport out via ABC system, periplasmatic (CD2abc1pp)
   ATP [cytosol] + Cadmium [cytosol] + H2O [cytosol] → ADP [cytosol] + Cadmium [periplasm] + H+ [cytosol] + phosphate [cytosol]

319. Cadmium diffusion extracellular to periplasm (CD2tex)
   Cadmium [extracellular space] ⇌ Cadmium [periplasm]

320. CD6168 Glucuronide diffusion extracellular to periplasm (CD6168_GLCtex)
   CD6168 Glucuronide [extracellular space] ⇌ CD6168 Glucuronide [periplasm]

321. Glucuronate transport in via proton symport CD6168 Glucuronide, periplasmatic (CD6168_GLCt2pp)
   CD6168 Glucuronide [periplasm] + H+ [periplasm] → CD6168 Glucuronide [cytosol] + H+ [cytosol]

322. beta-glucuronidase reaction product export CD6168, periplasmatic (CD6168tepp)
   CD6168 [cytosol] → CD6168 [periplasm]

323. CD6168 diffusion extracellular to periplasm (CD6168tex)
   CD6168 [extracellular space] ⇌ CD6168 [periplasm]

324. L-cysteinylglycine diffusion extracellular to periplasm (CGLYtex)
   L-cysteinylglycine [extracellular space] ⇌ L-cysteinylglycine [periplasm]

325. L-cysteinylglycine transport via ABC system, periplasmatic (CGLYabcpp)
   ATP [cytosol] + L-cysteinylglycine [periplasm] + H2O [cytosol] → ADP [cytosol] + L-cysteinylglycine [cytosol] + H+ [cytosol] + phosphate [cytosol]

326. Chloramphenicol 3-Glucuronide diffusion extracellular to periplasm (CHLPHNCL_GLCtex)
   Chloramphenicol 3-Glucuronide [extracellular space] ⇌ Chloramphenicol 3-Glucuronide [periplasm]

327. Glucuronate transport in via proton symport Chloramphenicol 3-Glucuronide, periplasmatic (CHLPHNCL_GLCt2pp)
   Chloramphenicol 3-Glucuronide [periplasm] + H+ [periplasm] → Chloramphenicol 3-Glucuronide [cytosol] + H+ [cytosol]

328. beta-glucuronidase reaction product export Chloramphenicol, periplasmatic (CHLPHNCLtepp)
   Chloramphenicol [cytosol] → Chloramphenicol [periplasm]

329. Chloramphenicol diffusion extracellular to periplasm (CHLPHNCLtex)
   Chloramphenicol [extracellular space] ⇌ Chloramphenicol [periplasm]

330. Cholate diffusion extracellular to periplasm (CHOLATEtex)
   Cholate [extracellular space] ⇌ Cholate [periplasm]

331. Bile acid transport, cholate, periplasmatic (BIACt1pp)
   Cholate [periplasm] + H+ [periplasm] ⇌ Cholate [cytosol] + H+ [cytosol]

332. Choline diffusion extracellular to periplasm (CHOLtex)
   Choline [extracellular space] ⇌ Choline [periplasm]

333. choline transport via proton symport, reversible, periplasmatic (CHLt2rpp)
   Choline [periplasm] + H+ [periplasm] ⇌ Choline [cytosol] + H+ [cytosol]

334. Citrate diffusion extracellular to periplasm (CITtex)
   Citrate [extracellular space] ⇌ Citrate [periplasm]

335. Citrate transport via succinate antiport, periplasmatic (CITt7pp)
   Citrate [periplasm] + Succinate [cytosol] ⇌ Citrate [cytosol] + Succinate [periplasm]

336. succinate transport via proton symport (2 H), periplasmatic (SUCCt2_2pp)
   2 H+ [periplasm] + Succinate [periplasm] → 2 H+ [cytosol] + Succinate [cytosol]

337. Succinate transport via diffusion, periplasmatic (SUCCtpp)
   Succinate [cytosol] ⇌ Succinate [periplasm]

338. Succintate transport via proton symport (3 H), periplasmatic (SUCCt2_3pp)
   3 H+ [periplasm] + Succinate [periplasm] → 3 H+ [cytosol] + Succinate [cytosol]

339. Succinate diffusion extracellular to periplasm (SUCCtex)
   Succinate [extracellular space] ⇌ Succinate [periplasm]

340. Carboxycelecoxib Glucuronide diffusion extracellular to periplasm (CLCXB_C_GLCtex)
   Carboxycelecoxib Glucuronide [extracellular space] ⇌ Carboxycelecoxib Glucuronide [periplasm]

341. Glucuronate transport in via proton symport Carboxycelecoxib Glucuronide, periplasmatic (CLCXB_C_GLCt2pp)
   Carboxycelecoxib Glucuronide [periplasm] + H+ [periplasm] → Carboxycelecoxib Glucuronide [cytosol] + H+ [cytosol]

342. beta-glucuronidase reaction product export Carboxycelecoxib, periplasmatic (CLCXB_Ctepp)
   Carboxycelecoxib [cytosol] → Carboxycelecoxib [periplasm]

343. Carboxycelecoxib diffusion extracellular to periplasm (CLCXB_Ctex)
   Carboxycelecoxib [extracellular space] ⇌ Carboxycelecoxib [periplasm]

344. Celecoxib Glucuronide diffusion extracellular to periplasm (CLCXB_GLCtex)
   Celecoxib Glucuronide [extracellular space] ⇌ Celecoxib Glucuronide [periplasm]

345. Glucuronate transport in via proton symport Celecoxib Glucuronide, periplasmatic (CLCXB_GLCt2pp)
   Celecoxib Glucuronide [periplasm] + H+ [periplasm] → Celecoxib Glucuronide [cytosol] + H+ [cytosol]

346. beta-glucuronidase reaction product export Celecoxib, periplasmatic (CLCXBtepp)
   Celecoxib [cytosol] → Celecoxib [periplasm]

347. Celecoxib diffusion extracellular to periplasm (CLCXBtex)
   Celecoxib [extracellular space] ⇌ Celecoxib [periplasm]

348. beta-glucuronidase reaction product export Clopidogrel Carboxylic Acid, periplasmatic (CLOBI_Ctepp)
   Clopidogrel Carboxylic Acid [cytosol] → Clopidogrel Carboxylic Acid [periplasm]

349. Clopidogrel Carboxylic Acid diffusion extracellular to periplasm (CLOBI_Ctex)
   Clopidogrel Carboxylic Acid [extracellular space] ⇌ Clopidogrel Carboxylic Acid [periplasm]

350. Clopidogrel Acyl-Beta-D-Glucuronide diffusion extracellular to periplasm (CLOBI_GLCtex)
   Clopidogrel Acyl-Beta-D-Glucuronide [extracellular space] ⇌ Clopidogrel Acyl-Beta-D-Glucuronide [periplasm]

351. Glucuronate transport in via proton symport Clopidogrel Acyl-Beta-D-Glucuronide, periplasmatic (CLOBI_GLCt2pp)
   Clopidogrel Acyl-Beta-D-Glucuronide [periplasm] + H+ [periplasm] → Clopidogrel Acyl-Beta-D-Glucuronide [cytosol] + H+ [cytosol]

352. Chloride diffusion extracellular to periplasm (CLtex)
   Chloride [extracellular space] ⇌ Chloride [periplasm]

353. Major Facilitator(MFS) TCDB:2.A.1.14.6, periplasmatic (r2137pp)
   Chloride [periplasm] ⇌ Chloride [cytosol]

354. carbon dioxide diffusion extracellular to periplasm (CO2tex)
   CO2 [extracellular space] ⇌ CO2 [periplasm]

355. CO2 Transporter via Diffusion, periplasmatic (CO2tpp)
   CO2 [periplasm] ⇌ CO2 [cytosol]

356. Co2+ diffusion extracellular to periplasm (COBALT2tex)
   Co2+ [extracellular space] ⇌ Co2+ [periplasm]

357. cobalt transport in/out via permease (no H+), periplasmatic (COBALTt5pp)
   Co2+ [cytosol] ⇌ Co2+ [periplasm]

358. L-Carnitine diffusion extracellular to periplasm (CRNtex)
   L-Carnitine [extracellular space] ⇌ L-Carnitine [periplasm]

359. Carnitine/butyrobetaine antiporter, periplasmatic (CRNt7pp)
   L-Carnitine [periplasm] + gamma-butyrobetaine [cytosol] ⇌ L-Carnitine [cytosol] + gamma-butyrobetaine [periplasm]

360. gamma-butyrobetaine diffusion extracellular to periplasm (GBBTNtex)
   gamma-butyrobetaine [extracellular space] ⇌ gamma-butyrobetaine [periplasm]

361. beta-glucuronidase reaction product export cerivastatin-M1, periplasmatic (CRVSM1tepp)
   cerivastatin-M1 [cytosol] → cerivastatin-M1 [periplasm]

362. cerivastatin-M1 diffusion extracellular to periplasm (CRVSM1tex)
   cerivastatin-M1 [extracellular space] ⇌ cerivastatin-M1 [periplasm]

363. beta-glucuronidase reaction product export cerivastatin-M23, periplasmatic (CRVSM23tepp)
   cerivastatin-M23 [cytosol] → cerivastatin-M23 [periplasm]

364. cerivastatin-M23 diffusion extracellular to periplasm (CRVSM23tex)
   cerivastatin-M23 [extracellular space] ⇌ cerivastatin-M23 [periplasm]

365. cytosine diffusion extracellular to periplasm (CSNtex)
   cytosine [extracellular space] ⇌ cytosine [periplasm]

366. cytosine transport in via proton symport, periplasmatic (CSNt2pp)
   cytosine [periplasm] + H+ [periplasm] → cytosine [cytosol] + H+ [cytosol]

367. crotonobetaine diffusion extracellular to periplasm (CTBTtex)
   crotonobetaine [extracellular space] ⇌ crotonobetaine [periplasm]

368. Crotonobetaine transport, periplasmatic (CTBTtpp)
   crotonobetaine [cytosol] → crotonobetaine [periplasm]

369. Cu2+ diffusion extracellular to periplasm (CU2tex)
   Cu2+ [extracellular space] ⇌ Cu2+ [periplasm]